Escherichia coli W3110 (ModelSEED/ProjectNotebooks): Glycolysis / Gluconeogenesis
Organism: Escherichia coli str. K-12 substr. W3110
18 reactions and 27 genes.
The model file names no subsystems; reactions are grouped by the subsystem or pathway that their identifiers have in BiGG, VMH, KEGG or MetaCyc, so a group may be only a fragment of its pathway.

- NAD + Ethanol <-> NADH + Acetaldehyde + H+ in the cytosol. Ethanol:NAD+ oxidoreductase (EC 1.1.1.1, 1.1.1.71), encoded by peg_1201 or peg_4101 or peg_1437 or peg_3539 or peg_3130 or peg_314.
- Pyruvate + ATP <-> Phosphoenolpyruvate + ADP in the cytosol. ATP:pyruvate O2-phosphotransferase (EC 2.7.1.40), encoded by peg_1810 or peg_1632.
- 2-Phospho-D-glycerate <-> H2O + Phosphoenolpyruvate in the cytosol. 2-Phospho-D-glycerate hydro-lyase (EC 4.2.1.11), encoded by peg_2681.
- Acetate + H+ + ATP + CoA <-> AMP + PPi + Acetyl-CoA in the cytosol. Acetate:CoA ligase (AMP-forming) (EC 6.2.1.1), encoded by peg_3906.
- Acetyl-CoA + Dihydrolipoamide <-> S-Acetyldihydrolipoamide + CoA in the cytosol. acetyl-CoA:enzyme N6-(dihydrolipoyl)lysine S-acetyltransferase (EC 2.3.1.12), encoded by peg_112.
- 2-Hydroxyethyl-ThPP + Lipoamide <-> S-Acetyldihydrolipoamide + TPP in the cytosol. 2-(alpha-Hydroxyethyl)thiamine diphosphate:lipoamide (EC 1.2.4.1), encoded by peg_111.
- TPP + H+ + Pyruvate -> CO2 + 2-Hydroxyethyl-ThPP in the cytosol. pyruvate:thiamin diphosphate acetaldehydetransferase (EC 1.2.4.1, 2.2.1.6, 4.1.1.1), encoded by peg_111 or peg_3457 or peg_3363 or peg_3458.
- Phosphate + Glyceraldehyde3-phosphate + NAD <-> NADH + 1,3-Bisphospho-D-glycerate in the cytosol. D-Glyceraldehyde-3-phosphate:NAD+ oxidoreductase(phosphorylating) (EC 1.2.1.12, 1.2.1.59), encoded by peg_1734.
- H+ + 3-Phosphoglycerate + ATP <-> 1,3-Bisphospho-D-glycerate + ADP in the cytosol. ATP:3-phospho-D-glycerate 1-phosphotransferase (EC 2.7.2.3), encoded by peg_2820.
- Glyceraldehyde3-phosphate <-> Glycerone-phosphate in the cytosol. D-Glyceraldehyde-3-phosphate ketol-isomerase (EC 5.3.1.1), encoded by peg_3226.
- H2O + Salicin-6P <-> Saligenin + beta-D-Glucose 6-phosphate in the cytosol. Salicin 6-phosphate glucohydrolase (EC 3.2.1.86), encoded by peg_2619 or peg_3402.
- beta-D-Glucose 6-phosphate <-> D-fructose-6-phosphate in the cytosol. beta-D-Glucose 6-phosphate ketol-isomerase (EC 5.3.1.9), encoded by peg_3862.
- H2O + Arbutin-6P <-> Quinol + beta-D-Glucose 6-phosphate in the cytosol. Arbutin 6-phosphate glucohydrolase (EC 3.2.1.86), encoded by peg_2619 or peg_3402.
- D-glucose-6-phosphate <-> beta-D-Glucose 6-phosphate in the cytosol. alpha-D-Glucose 6-phosphate ketol-isomerase (EC 5.1.3.15, 5.3.1.9), encoded by peg_3862.
- beta-D-Glucose + ATP <-> ADP + beta-D-Glucose 6-phosphate in the cytosol. ATP:D-glucose 6-phosphotransferase (EC 2.7.1.1, 2.7.1.2), encoded by peg_2324.
- 2-Phospho-D-glycerate <-> 3-Phosphoglycerate in the cytosol. 2-Phospho-D-glycerate 2,3-phosphomutase (EC 5.4.2.1, 5.4.2.11, 5.4.2.12), encoded by peg_3515 or peg_4219 or peg_722.
- Oxaloacetate + H+ + ATP -> CO2 + Phosphoenolpyruvate + ADP in the cytosol. ATP:oxaloacetate carboxy-lyase (transphosphorylating) (EC 4.1.1.49), encoded by peg_3723.
- D-Glucose <-> beta-D-Glucose in the cytosol. alpha-D-Glucose 1-epimerase (EC 5.1.3.3), encoded by peg_723.

Genes: peg_112, peg_1201, peg_4101, peg_1437, peg_3539, peg_3130, peg_314, peg_1810, peg_1632, peg_3906, peg_111, peg_3862, peg_2681, peg_3457, peg_3363, peg_3458, peg_1734, peg_3226, peg_2619, peg_3402, peg_2820, peg_3515, peg_4219, peg_722, peg_3723, peg_2324, peg_723